I3M07 (sirno/misosoup): Amino acids and related molecules
Organism: an organism or community that the file does not name
6 reactions and 2 genes.
The model file names no subsystems; reactions are grouped by the subsystem or pathway that their identifiers have in BiGG, VMH, KEGG or MetaCyc, so a group may be only a fragment of its pathway.

1. Gamma glutamyltransferase, EC 3.4.19, 3.4.19.13
   Reduced glutathione + H2O <-> Cys-Gly + L-Glutamate  (extracellular space)
   Genes: SEED_fig_6666666_304750_peg_2078

2. Sulfinoalanine decarboxylase, EC 4.1.1.15, 4.1.1.29
   L-Cysteate -> CO2 + Taurine  (cytosol)

3. L methionine R oxide reductase  trdrd
   Reduced thioredoxin + L methionine R oxide -> H2O + L-Methionine + Oxidized thioredoxin  (cytosol)
   Genes: SEED_fig_6666666_304750_peg_2583

4. L methionine R oxide  H2O2
   Hydrogen peroxide + L-Methionine -> H2O + L methionine R oxide  (cytosol)
   Genes: SEED_fig_6666666_304750_peg_2583

5. L methionine S oxide reductase  H2O2
   Hydrogen peroxide + L-Methionine -> H2O + L Methionine S oxide  (cytosol)
   Genes: SEED_fig_6666666_304750_peg_2583

6. L methionine S oxide reductase  trdrd, EC 1.8.4.13, 1.8.4.14
   Reduced thioredoxin + L Methionine S oxide -> H2O + L-Methionine + Oxidized thioredoxin  (cytosol)
   Genes: SEED_fig_6666666_304750_peg_2583

Genes: SEED_fig_6666666_304750_peg_2078, SEED_fig_6666666_304750_peg_2583